GECKO model of TFA model of The Consensus Genome-Scale Metabolic Model of Yeast (SchubertP/DeleteriousGenes): Glycerophospholipid metabolism (part 2 of 7)
Organism: Saccharomyces cerevisiae S288C
713 reactions and 32 genes.

114. phosphoethanolamine cytidyltransferase, EC 2.7.7.14
   CTP + H+ + O-phosphoethanolamine + 15.17 Ethanolamine-phosphate cytidylyltransferase => CDP-ethanolamine + diphosphate + flux forward coupling for R_PETHCT  (cytoplasm)
   Genes: ECT1
   KEGG R02038; MetaNetX MNXR102498

115. ethanolamine kinase (iso2), EC 2.7.1.32, 2.7.1.82
   ATP + ethanolamine + 4.14896 Choline kinase => ADP + H+ + O-phosphoethanolamine + flux forward coupling for R_ETHAK  (cytoplasm)
   Genes: CKI1
   Evidence: PMID 9506987
   KEGG R01468; MetaNetX MNXR97969

116. glycerol-3-phosphate dehydrogenase (NAD) (iso1), EC 1.1.1.8
   dihydroxyacetone phosphate + H+ + NADH + 0.523776 Glycerol-3-phosphate dehydrogenase [NAD(+)] 1 => glycerol 3-phosphate + NAD + flux forward coupling for R_G3PD1ir  (cytoplasm)
   Genes: GPD1
   Evidence: PMID 8196651
   KEGG R00842; MetaNetX MNXR99876

117. glycerol-3-phosphate dehydrogenase (NAD) (iso2), EC 1.1.1.8
   dihydroxyacetone phosphate + H+ + NADH + 0.885128 Glycerol-3-phosphate dehydrogenase [NAD(+)] 2, mitochondrial => glycerol 3-phosphate + NAD + flux forward coupling for R_G3PD1ir  (cytoplasm)
   Genes: GPD2
   Evidence: PMID 8196651
   KEGG R00842; MetaNetX MNXR99876

118. cholinephosphotransferase (1-16:0, 2-16:1), ER membrane (iso1), EC 2.7.8.1, 2.7.8.2
   diglyceride (1-16:0, 2-16:1) + CDP-choline + 33.9117 Choline/ethanolaminephosphotransferase 1 => H+ + CMP + phosphatidylcholine (1-16:0, 2-16:1)  (endoplasmic reticulum membrane)
   Genes: EPT1
   Evidence: PMID 22345606

119. cholinephosphotransferase (1-16:0, 2-16:1), ER membrane (iso2), EC 2.7.8.1, 2.7.8.2
   diglyceride (1-16:0, 2-16:1) + CDP-choline + 17.7893 Cholinephosphotransferase 1 => H+ + CMP + phosphatidylcholine (1-16:0, 2-16:1)  (endoplasmic reticulum membrane)
   Genes: CPT1
   Evidence: PMID 22345606

120. cholinephosphotransferase (1-16:1, 2-16:1), ER membrane (iso1), EC 2.7.8.1, 2.7.8.2
   diglyceride (1-16:1, 2-16:1) + CDP-choline + 33.9117 Choline/ethanolaminephosphotransferase 1 => H+ + CMP + phosphatidylcholine (1-16:1, 2-16:1)  (endoplasmic reticulum membrane)
   Genes: EPT1
   Evidence: PMID 22345606

121. cholinephosphotransferase (1-16:1, 2-16:1), ER membrane (iso2), EC 2.7.8.1, 2.7.8.2
   diglyceride (1-16:1, 2-16:1) + CDP-choline + 17.7893 Cholinephosphotransferase 1 => H+ + CMP + phosphatidylcholine (1-16:1, 2-16:1)  (endoplasmic reticulum membrane)
   Genes: CPT1
   Evidence: PMID 22345606

122. cholinephosphotransferase (1-18:0, 2-16:1), ER membrane (iso1), EC 2.7.8.1, 2.7.8.2
   diglyceride (1-18:0, 2-16:1) + CDP-choline + 33.9117 Choline/ethanolaminephosphotransferase 1 => H+ + CMP + phosphatidylcholine (1-18:0, 2-16:1)  (endoplasmic reticulum membrane)
   Genes: EPT1
   Evidence: PMID 22345606

123. cholinephosphotransferase (1-18:0, 2-16:1), ER membrane (iso2), EC 2.7.8.1, 2.7.8.2
   diglyceride (1-18:0, 2-16:1) + CDP-choline + 17.7893 Cholinephosphotransferase 1 => H+ + CMP + phosphatidylcholine (1-18:0, 2-16:1)  (endoplasmic reticulum membrane)
   Genes: CPT1
   Evidence: PMID 22345606

124. cholinephosphotransferase (1-18:1, 2-16:1), ER membrane (iso1), EC 2.7.8.1, 2.7.8.2
   diglyceride (1-18:1, 2-16:1) + CDP-choline + 33.9117 Choline/ethanolaminephosphotransferase 1 => H+ + CMP + phosphatidylcholine (1-18:1, 2-16:1)  (endoplasmic reticulum membrane)
   Genes: EPT1
   Evidence: PMID 22345606

125. cholinephosphotransferase (1-18:1, 2-16:1), ER membrane (iso2), EC 2.7.8.1, 2.7.8.2
   diglyceride (1-18:1, 2-16:1) + CDP-choline + 17.7893 Cholinephosphotransferase 1 => H+ + CMP + phosphatidylcholine (1-18:1, 2-16:1)  (endoplasmic reticulum membrane)
   Genes: CPT1
   Evidence: PMID 22345606

126. cholinephosphotransferase (1-16:0, 2-18:1), ER membrane (iso1), EC 2.7.8.1, 2.7.8.2
   diglyceride (1-16:0, 2-18:1) + CDP-choline + 33.9117 Choline/ethanolaminephosphotransferase 1 => H+ + CMP + phosphatidylcholine (1-16:0, 2-18:1)  (endoplasmic reticulum membrane)
   Genes: EPT1
   Evidence: PMID 22345606

127. cholinephosphotransferase (1-16:0, 2-18:1), ER membrane (iso2), EC 2.7.8.1, 2.7.8.2
   diglyceride (1-16:0, 2-18:1) + CDP-choline + 17.7893 Cholinephosphotransferase 1 => H+ + CMP + phosphatidylcholine (1-16:0, 2-18:1)  (endoplasmic reticulum membrane)
   Genes: CPT1
   Evidence: PMID 22345606

128. cholinephosphotransferase (1-16:1, 2-18:1), ER membrane (iso1), EC 2.7.8.1, 2.7.8.2
   diglyceride (1-16:1, 2-18:1) + CDP-choline + 33.9117 Choline/ethanolaminephosphotransferase 1 => H+ + CMP + phosphatidylcholine (1-16:1, 2-18:1)  (endoplasmic reticulum membrane)
   Genes: EPT1
   Evidence: PMID 22345606

129. cholinephosphotransferase (1-16:1, 2-18:1), ER membrane (iso2), EC 2.7.8.1, 2.7.8.2
   diglyceride (1-16:1, 2-18:1) + CDP-choline + 17.7893 Cholinephosphotransferase 1 => H+ + CMP + phosphatidylcholine (1-16:1, 2-18:1)  (endoplasmic reticulum membrane)
   Genes: CPT1
   Evidence: PMID 22345606

130. cholinephosphotransferase (1-18:0, 2-18:1), ER membrane (iso1), EC 2.7.8.1, 2.7.8.2
   diglyceride (1-18:0, 2-18:1) + CDP-choline + 33.9117 Choline/ethanolaminephosphotransferase 1 => H+ + CMP + phosphatidylcholine (1-18:0, 2-18:1)  (endoplasmic reticulum membrane)
   Genes: EPT1
   Evidence: PMID 22345606

131. cholinephosphotransferase (1-18:0, 2-18:1), ER membrane (iso2), EC 2.7.8.1, 2.7.8.2
   diglyceride (1-18:0, 2-18:1) + CDP-choline + 17.7893 Cholinephosphotransferase 1 => H+ + CMP + phosphatidylcholine (1-18:0, 2-18:1)  (endoplasmic reticulum membrane)
   Genes: CPT1
   Evidence: PMID 22345606

132. cholinephosphotransferase (1-18:1, 2-18:1), ER membrane (iso1), EC 2.7.8.1, 2.7.8.2
   diglyceride (1-18:1, 2-18:1) + CDP-choline + 33.9117 Choline/ethanolaminephosphotransferase 1 => H+ + CMP + phosphatidylcholine (1-18:1, 2-18:1)  (endoplasmic reticulum membrane)
   Genes: EPT1
   Evidence: PMID 22345606

133. cholinephosphotransferase (1-18:1, 2-18:1), ER membrane (iso2), EC 2.7.8.1, 2.7.8.2
   diglyceride (1-18:1, 2-18:1) + CDP-choline + 17.7893 Cholinephosphotransferase 1 => H+ + CMP + phosphatidylcholine (1-18:1, 2-18:1)  (endoplasmic reticulum membrane)
   Genes: CPT1
   Evidence: PMID 22345606

134. PE phospholipase B (1-16:0, 2-16:1), cell envelope (iso1), EC 3.1.1.5
   H2O + phosphatidylethanolamine (1-16:0, 2-16:1) + 1.6362 Lysophospholipase 2 => H+ + palmitoleate + 1-acylglycerophosphoethanolamine (16:0)  (cell envelope)
   Genes: PLB2
   Evidence: PMID 22345606

135. LPE phospholipase B (16:0), cell envelope (iso1), EC 3.1.1.5
   H2O + 1-acylglycerophosphoethanolamine (16:0) + 1.6362 Lysophospholipase 2 => H+ + palmitate + sn-glycero-3-phosphoethanolamine  (cell envelope)
   Genes: PLB2
   Evidence: PMID 22345606

136. LPE phospholipase B (16:0), cell envelope (iso2), EC 3.1.1.5
   H2O + 1-acylglycerophosphoethanolamine (16:0) + 2.43368 Lysophospholipase 1 => H+ + palmitate + sn-glycero-3-phosphoethanolamine  (cell envelope)
   Genes: PLB1
   Evidence: PMID 22345606

137. PE phospholipase B (1-16:0, 2-16:1), cell envelope (iso2), EC 3.1.1.5
   H2O + phosphatidylethanolamine (1-16:0, 2-16:1) + 2.43368 Lysophospholipase 1 => H+ + palmitoleate + 1-acylglycerophosphoethanolamine (16:0)  (cell envelope)
   Genes: PLB1
   Evidence: PMID 22345606

138. PE phospholipase B (1-16:1, 2-16:1), cell envelope (iso1), EC 3.1.1.5
   H2O + phosphatidylethanolamine (1-16:1, 2-16:1) + 1.6362 Lysophospholipase 2 => H+ + palmitoleate + 1-acylglycerophosphoethanolamine (16:1)  (cell envelope)
   Genes: PLB2
   Evidence: PMID 22345606

139. LPE phospholipase B (16:1), cell envelope (iso1), EC 3.1.1.5
   H2O + 1-acylglycerophosphoethanolamine (16:1) + 1.6362 Lysophospholipase 2 => H+ + palmitoleate + sn-glycero-3-phosphoethanolamine  (cell envelope)
   Genes: PLB2
   Evidence: PMID 22345606

140. LPE phospholipase B (16:1), cell envelope (iso2), EC 3.1.1.5
   H2O + 1-acylglycerophosphoethanolamine (16:1) + 2.43368 Lysophospholipase 1 => H+ + palmitoleate + sn-glycero-3-phosphoethanolamine  (cell envelope)
   Genes: PLB1
   Evidence: PMID 22345606

141. PE phospholipase B (1-16:1, 2-16:1), cell envelope (iso2), EC 3.1.1.5
   H2O + phosphatidylethanolamine (1-16:1, 2-16:1) + 2.43368 Lysophospholipase 1 => H+ + palmitoleate + 1-acylglycerophosphoethanolamine (16:1)  (cell envelope)
   Genes: PLB1
   Evidence: PMID 22345606

142. PE phospholipase B (1-18:0, 2-16:1), cell envelope (iso1), EC 3.1.1.5
   H2O + phosphatidylethanolamine (1-18:0, 2-16:1) + 1.6362 Lysophospholipase 2 => H+ + palmitoleate + 1-acylglycerophosphoethanolamine (18:0)  (cell envelope)
   Genes: PLB2
   Evidence: PMID 22345606

143. LPE phospholipase B (18:0), cell envelope (iso1), EC 3.1.1.5
   H2O + 1-acylglycerophosphoethanolamine (18:0) + 1.6362 Lysophospholipase 2 => H+ + stearate + sn-glycero-3-phosphoethanolamine  (cell envelope)
   Genes: PLB2
   Evidence: PMID 22345606

144. LPE phospholipase B (18:0), cell envelope (iso2), EC 3.1.1.5
   H2O + 1-acylglycerophosphoethanolamine (18:0) + 2.43368 Lysophospholipase 1 => H+ + stearate + sn-glycero-3-phosphoethanolamine  (cell envelope)
   Genes: PLB1
   Evidence: PMID 22345606

145. PE phospholipase B (1-18:0, 2-16:1), cell envelope (iso2), EC 3.1.1.5
   H2O + phosphatidylethanolamine (1-18:0, 2-16:1) + 2.43368 Lysophospholipase 1 => H+ + palmitoleate + 1-acylglycerophosphoethanolamine (18:0)  (cell envelope)
   Genes: PLB1
   Evidence: PMID 22345606

146. PE phospholipase B (1-18:1, 2-16:1), cell envelope (iso1), EC 3.1.1.5
   H2O + phosphatidylethanolamine (1-18:1, 2-16:1) + 1.6362 Lysophospholipase 2 => H+ + palmitoleate + 1-acylglycerophosphoethanolamine (18:1)  (cell envelope)
   Genes: PLB2
   Evidence: PMID 22345606

147. LPE phospholipase B (18:1), cell envelope (iso1), EC 3.1.1.5
   H2O + 1-acylglycerophosphoethanolamine (18:1) + 1.6362 Lysophospholipase 2 => H+ + oleate + sn-glycero-3-phosphoethanolamine  (cell envelope)
   Genes: PLB2
   Evidence: PMID 22345606

148. LPE phospholipase B (18:1), cell envelope (iso2), EC 3.1.1.5
   H2O + 1-acylglycerophosphoethanolamine (18:1) + 2.43368 Lysophospholipase 1 => H+ + oleate + sn-glycero-3-phosphoethanolamine  (cell envelope)
   Genes: PLB1
   Evidence: PMID 22345606

149. PE phospholipase B (1-18:1, 2-16:1), cell envelope (iso2), EC 3.1.1.5
   H2O + phosphatidylethanolamine (1-18:1, 2-16:1) + 2.43368 Lysophospholipase 1 => H+ + palmitoleate + 1-acylglycerophosphoethanolamine (18:1)  (cell envelope)
   Genes: PLB1
   Evidence: PMID 22345606

150. PE phospholipase B (1-16:0, 2-18:1), cell envelope (iso1), EC 3.1.1.5
   H2O + phosphatidylethanolamine (1-16:0, 2-18:1) + 1.6362 Lysophospholipase 2 => H+ + oleate + 1-acylglycerophosphoethanolamine (16:0)  (cell envelope)
   Genes: PLB2
   Evidence: PMID 22345606

151. PE phospholipase B (1-16:0, 2-18:1), cell envelope (iso2), EC 3.1.1.5
   H2O + phosphatidylethanolamine (1-16:0, 2-18:1) + 2.43368 Lysophospholipase 1 => H+ + oleate + 1-acylglycerophosphoethanolamine (16:0)  (cell envelope)
   Genes: PLB1
   Evidence: PMID 22345606

152. PE phospholipase B (1-16:1, 2-18:1), cell envelope (iso1), EC 3.1.1.5
   H2O + phosphatidylethanolamine (1-16:1, 2-18:1) + 1.6362 Lysophospholipase 2 => H+ + oleate + 1-acylglycerophosphoethanolamine (16:1)  (cell envelope)
   Genes: PLB2
   Evidence: PMID 22345606

153. PE phospholipase B (1-16:1, 2-18:1), cell envelope (iso2), EC 3.1.1.5
   H2O + phosphatidylethanolamine (1-16:1, 2-18:1) + 2.43368 Lysophospholipase 1 => H+ + oleate + 1-acylglycerophosphoethanolamine (16:1)  (cell envelope)
   Genes: PLB1
   Evidence: PMID 22345606

154. PE phospholipase B (1-18:0, 2-18:1), cell envelope (iso1), EC 3.1.1.5
   H2O + phosphatidylethanolamine (1-18:0, 2-18:1) + 1.6362 Lysophospholipase 2 => H+ + oleate + 1-acylglycerophosphoethanolamine (18:0)  (cell envelope)
   Genes: PLB2
   Evidence: PMID 22345606

155. PE phospholipase B (1-18:0, 2-18:1), cell envelope (iso2), EC 3.1.1.5
   H2O + phosphatidylethanolamine (1-18:0, 2-18:1) + 2.43368 Lysophospholipase 1 => H+ + oleate + 1-acylglycerophosphoethanolamine (18:0)  (cell envelope)
   Genes: PLB1
   Evidence: PMID 22345606

156. PE phospholipase B (1-18:1, 2-18:1), cell envelope (iso1), EC 3.1.1.5
   H2O + phosphatidylethanolamine (1-18:1, 2-18:1) + 1.6362 Lysophospholipase 2 => H+ + oleate + 1-acylglycerophosphoethanolamine (18:1)  (cell envelope)
   Genes: PLB2
   Evidence: PMID 22345606

157. PE phospholipase B (1-18:1, 2-18:1), cell envelope (iso2), EC 3.1.1.5
   H2O + phosphatidylethanolamine (1-18:1, 2-18:1) + 2.43368 Lysophospholipase 1 => H+ + oleate + 1-acylglycerophosphoethanolamine (18:1)  (cell envelope)
   Genes: PLB1
   Evidence: PMID 22345606

158. PS phospholipase B (1-16:0, 2-16:1), cell envelope (iso1), EC 3.1.1.5
   H2O + phosphatidyl-L-serine (1-16:0, 2-16:1) + 1.6362 Lysophospholipase 2 => H+ + palmitoleate + 1-acylglycerophosphoserine (16:0)  (cell envelope)
   Genes: PLB2
   Evidence: PMID 22345606

159. LPS phospholipase B (16:0), cell envelope (iso1), EC 3.1.1.5
   H2O + 1-acylglycerophosphoserine (16:0) + 1.6362 Lysophospholipase 2 => H+ + palmitate + sn-glycero-3-phosphoserine  (cell envelope)
   Genes: PLB2
   Evidence: PMID 22345606

160. LPS phospholipase B (16:0), cell envelope (iso2), EC 3.1.1.5
   H2O + 1-acylglycerophosphoserine (16:0) + 1.5829 Lysophospholipase 3 => H+ + palmitate + sn-glycero-3-phosphoserine  (cell envelope)
   Genes: PLB3
   Evidence: PMID 22345606

161. PS phospholipase B (1-16:0, 2-16:1), cell envelope (iso2), EC 3.1.1.5
   H2O + phosphatidyl-L-serine (1-16:0, 2-16:1) + 1.5829 Lysophospholipase 3 => H+ + palmitoleate + 1-acylglycerophosphoserine (16:0)  (cell envelope)
   Genes: PLB3
   Evidence: PMID 22345606

162. PS phospholipase B (1-16:1, 2-16:1), cell envelope (iso1), EC 3.1.1.5
   H2O + phosphatidyl-L-serine (1-16:1, 2-16:1) + 1.6362 Lysophospholipase 2 => H+ + palmitoleate + 1-acylglycerophosphoserine (16:1)  (cell envelope)
   Genes: PLB2
   Evidence: PMID 22345606

163. LPS phospholipase B (16:1), cell envelope (iso1), EC 3.1.1.5
   H2O + 1-acylglycerophosphoserine (16:1) + 1.6362 Lysophospholipase 2 => H+ + palmitoleate + sn-glycero-3-phosphoserine  (cell envelope)
   Genes: PLB2
   Evidence: PMID 22345606

164. LPS phospholipase B (16:1), cell envelope (iso2), EC 3.1.1.5
   H2O + 1-acylglycerophosphoserine (16:1) + 1.5829 Lysophospholipase 3 => H+ + palmitoleate + sn-glycero-3-phosphoserine  (cell envelope)
   Genes: PLB3
   Evidence: PMID 22345606

165. PS phospholipase B (1-16:1, 2-16:1), cell envelope (iso2), EC 3.1.1.5
   H2O + phosphatidyl-L-serine (1-16:1, 2-16:1) + 1.5829 Lysophospholipase 3 => H+ + palmitoleate + 1-acylglycerophosphoserine (16:1)  (cell envelope)
   Genes: PLB3
   Evidence: PMID 22345606

166. PS phospholipase B (1-18:0, 2-16:1), cell envelope (iso1), EC 3.1.1.5
   H2O + phosphatidyl-L-serine (1-18:0, 2-16:1) + 1.6362 Lysophospholipase 2 => H+ + palmitoleate + 1-acylglycerophosphoserine (18:0)  (cell envelope)
   Genes: PLB2
   Evidence: PMID 22345606

167. LPS phospholipase B (18:0), cell envelope (iso1), EC 3.1.1.5
   H2O + 1-acylglycerophosphoserine (18:0) + 1.6362 Lysophospholipase 2 => H+ + stearate + sn-glycero-3-phosphoserine  (cell envelope)
   Genes: PLB2
   Evidence: PMID 22345606

168. LPS phospholipase B (18:0), cell envelope (iso2), EC 3.1.1.5
   H2O + 1-acylglycerophosphoserine (18:0) + 1.5829 Lysophospholipase 3 => H+ + stearate + sn-glycero-3-phosphoserine  (cell envelope)
   Genes: PLB3
   Evidence: PMID 22345606

169. PS phospholipase B (1-18:0, 2-16:1), cell envelope (iso2), EC 3.1.1.5
   H2O + phosphatidyl-L-serine (1-18:0, 2-16:1) + 1.5829 Lysophospholipase 3 => H+ + palmitoleate + 1-acylglycerophosphoserine (18:0)  (cell envelope)
   Genes: PLB3
   Evidence: PMID 22345606

170. PS phospholipase B (1-18:1, 2-16:1), cell envelope (iso1), EC 3.1.1.5
   H2O + phosphatidyl-L-serine (1-18:1, 2-16:1) + 1.6362 Lysophospholipase 2 => H+ + palmitoleate + 1-acylglycerophosphoserine (18:1)  (cell envelope)
   Genes: PLB2
   Evidence: PMID 22345606

171. LPS phospholipase B (18:1), cell envelope (iso1), EC 3.1.1.5
   H2O + 1-acylglycerophosphoserine (18:1) + 1.6362 Lysophospholipase 2 => H+ + oleate + sn-glycero-3-phosphoserine  (cell envelope)
   Genes: PLB2
   Evidence: PMID 22345606

172. LPS phospholipase B (18:1), cell envelope (iso2), EC 3.1.1.5
   H2O + 1-acylglycerophosphoserine (18:1) + 1.5829 Lysophospholipase 3 => H+ + oleate + sn-glycero-3-phosphoserine  (cell envelope)
   Genes: PLB3
   Evidence: PMID 22345606

173. PS phospholipase B (1-18:1, 2-16:1), cell envelope (iso2), EC 3.1.1.5
   H2O + phosphatidyl-L-serine (1-18:1, 2-16:1) + 1.5829 Lysophospholipase 3 => H+ + palmitoleate + 1-acylglycerophosphoserine (18:1)  (cell envelope)
   Genes: PLB3
   Evidence: PMID 22345606

174. PS phospholipase B (1-16:0, 2-18:1), cell envelope (iso1), EC 3.1.1.5
   H2O + phosphatidyl-L-serine (1-16:0, 2-18:1) + 1.6362 Lysophospholipase 2 => H+ + oleate + 1-acylglycerophosphoserine (16:0)  (cell envelope)
   Genes: PLB2
   Evidence: PMID 22345606

175. PS phospholipase B (1-16:0, 2-18:1), cell envelope (iso2), EC 3.1.1.5
   H2O + phosphatidyl-L-serine (1-16:0, 2-18:1) + 1.5829 Lysophospholipase 3 => H+ + oleate + 1-acylglycerophosphoserine (16:0)  (cell envelope)
   Genes: PLB3
   Evidence: PMID 22345606

176. PS phospholipase B (1-16:1, 2-18:1), cell envelope (iso1), EC 3.1.1.5
   H2O + phosphatidyl-L-serine (1-16:1, 2-18:1) + 1.6362 Lysophospholipase 2 => H+ + oleate + 1-acylglycerophosphoserine (16:1)  (cell envelope)
   Genes: PLB2
   Evidence: PMID 22345606

177. PS phospholipase B (1-16:1, 2-18:1), cell envelope (iso2), EC 3.1.1.5
   H2O + phosphatidyl-L-serine (1-16:1, 2-18:1) + 1.5829 Lysophospholipase 3 => H+ + oleate + 1-acylglycerophosphoserine (16:1)  (cell envelope)
   Genes: PLB3
   Evidence: PMID 22345606

178. PS phospholipase B (1-18:0, 2-18:1), cell envelope (iso1), EC 3.1.1.5
   H2O + phosphatidyl-L-serine (1-18:0, 2-18:1) + 1.6362 Lysophospholipase 2 => H+ + oleate + 1-acylglycerophosphoserine (18:0)  (cell envelope)
   Genes: PLB2
   Evidence: PMID 22345606

179. PS phospholipase B (1-18:0, 2-18:1), cell envelope (iso2), EC 3.1.1.5
   H2O + phosphatidyl-L-serine (1-18:0, 2-18:1) + 1.5829 Lysophospholipase 3 => H+ + oleate + 1-acylglycerophosphoserine (18:0)  (cell envelope)
   Genes: PLB3
   Evidence: PMID 22345606

180. PS phospholipase B (1-18:1, 2-18:1), cell envelope (iso1), EC 3.1.1.5
   H2O + phosphatidyl-L-serine (1-18:1, 2-18:1) + 1.6362 Lysophospholipase 2 => H+ + oleate + 1-acylglycerophosphoserine (18:1)  (cell envelope)
   Genes: PLB2
   Evidence: PMID 22345606

181. PS phospholipase B (1-18:1, 2-18:1), cell envelope (iso2), EC 3.1.1.5
   H2O + phosphatidyl-L-serine (1-18:1, 2-18:1) + 1.5829 Lysophospholipase 3 => H+ + oleate + 1-acylglycerophosphoserine (18:1)  (cell envelope)
   Genes: PLB3
   Evidence: PMID 22345606

182. glycerol-3-phosphate dehydrogenase (NAD), EC 1.1.1.8
   dihydroxyacetone phosphate [mitochondrion] + H+ [mitochondrion] + NADH [mitochondrion] + 2.26989 Glycerol-3-phosphate dehydrogenase [NAD(+)] 2, mitochondrial [cytoplasm] => glycerol 3-phosphate [mitochondrion] + NAD [mitochondrion] + flux forward coupling for R_G3PD1irm [cytoplasm]
   Genes: GPD2
   KEGG R00842; MetaNetX MNXR99876

183. glycerol-3-phosphate dehydrogenase (fad), EC 1.1.5.3
   FAD [mitochondrion] + glycerol 3-phosphate [mitochondrion] + 3.34577 Glycerol-3-phosphate dehydrogenase, mitochondrial [mitochondrion] => dihydroxyacetone phosphate [mitochondrion] + FADH2 [mitochondrion] + flux forward coupling for R_G3PDm [cytoplasm]
   Genes: GUT2
   KEGG R00848; MetaNetX MNXR99875

184. CDP-diacylglycerol synthase (1-16:0, 2-16:1), ER membrane, EC 2.7.7.41
   H+ + phosphatidate (1-16:0, 2-16:1) + CTP + 2.90126 Phosphatidate cytidylyltransferase => diphosphate + CDP-diacylglycerol (1-16:0, 2-16:1)  (endoplasmic reticulum membrane)
   Genes: CDS1
   Evidence: PMID 22345606

185. PS synthase (1-16:0, 2-16:1), ER membrane, EC 2.7.8.8
   CDP-diacylglycerol (1-16:0, 2-16:1) + L-serine + 0.82876 CDP-diacylglycerol--serine O-phosphatidyltransferase => 2 H+ + CMP + phosphatidyl-L-serine (1-16:0, 2-16:1)  (endoplasmic reticulum membrane)
   Genes: CHO1
   Evidence: PMID 22345606

186. CDP-diacylglycerol synthase (1-16:0, 2-16:1), ER membrane (rev), EC 2.7.7.41
   diphosphate + CDP-diacylglycerol (1-16:0, 2-16:1) + 3.22362 Phosphatidate cytidylyltransferase => H+ + phosphatidate (1-16:0, 2-16:1) + CTP  (endoplasmic reticulum membrane)
   Genes: CDS1
   Evidence: PMID 22345606

187. CDP-diacylglycerol synthase (1-16:1, 2-16:1), ER membrane, EC 2.7.7.41
   H+ + phosphatidate (1-16:1, 2-16:1) + CTP + 2.90126 Phosphatidate cytidylyltransferase => diphosphate + CDP-diacylglycerol (1-16:1, 2-16:1)  (endoplasmic reticulum membrane)
   Genes: CDS1
   Evidence: PMID 22345606

188. PS synthase (1-16:1, 2-16:1), ER membrane, EC 2.7.8.8
   CDP-diacylglycerol (1-16:1, 2-16:1) + L-serine + 0.82876 CDP-diacylglycerol--serine O-phosphatidyltransferase => 2 H+ + CMP + phosphatidyl-L-serine (1-16:1, 2-16:1)  (endoplasmic reticulum membrane)
   Genes: CHO1
   Evidence: PMID 22345606

189. CDP-diacylglycerol synthase (1-16:1, 2-16:1), ER membrane (rev), EC 2.7.7.41
   diphosphate + CDP-diacylglycerol (1-16:1, 2-16:1) + 3.22362 Phosphatidate cytidylyltransferase => H+ + phosphatidate (1-16:1, 2-16:1) + CTP  (endoplasmic reticulum membrane)
   Genes: CDS1
   Evidence: PMID 22345606

190. CDP-diacylglycerol synthase (1-18:0, 2-16:1), ER membrane, EC 2.7.7.41
   H+ + phosphatidate (1-18:0, 2-16:1) + CTP + 3.09576 Phosphatidate cytidylyltransferase => diphosphate + CDP-diacylglycerol (1-18:0, 2-16:1)  (endoplasmic reticulum membrane)
   Genes: CDS1
   Evidence: PMID 22345606

191. PS synthase (1-18:0, 2-16:1), ER membrane, EC 2.7.8.8
   CDP-diacylglycerol (1-18:0, 2-16:1) + L-serine + 0.82876 CDP-diacylglycerol--serine O-phosphatidyltransferase => 2 H+ + CMP + phosphatidyl-L-serine (1-18:0, 2-16:1)  (endoplasmic reticulum membrane)
   Genes: CHO1
   Evidence: PMID 22345606

192. CDP-diacylglycerol synthase (1-18:0, 2-16:1), ER membrane (rev), EC 2.7.7.41
   diphosphate + CDP-diacylglycerol (1-18:0, 2-16:1) + 3.09576 Phosphatidate cytidylyltransferase => H+ + phosphatidate (1-18:0, 2-16:1) + CTP  (endoplasmic reticulum membrane)
   Genes: CDS1
   Evidence: PMID 22345606

193. CDP-diacylglycerol synthase (1-18:1, 2-16:1), ER membrane, EC 2.7.7.41
   H+ + phosphatidate (1-18:1, 2-16:1) + CTP + 3.09576 Phosphatidate cytidylyltransferase => diphosphate + CDP-diacylglycerol (1-18:1, 2-16:1)  (endoplasmic reticulum membrane)
   Genes: CDS1
   Evidence: PMID 22345606

194. PS synthase (1-18:1, 2-16:1), ER membrane, EC 2.7.8.8
   CDP-diacylglycerol (1-18:1, 2-16:1) + L-serine + 0.82876 CDP-diacylglycerol--serine O-phosphatidyltransferase => 2 H+ + CMP + phosphatidyl-L-serine (1-18:1, 2-16:1)  (endoplasmic reticulum membrane)
   Genes: CHO1
   Evidence: PMID 22345606

195. CDP-diacylglycerol synthase (1-18:1, 2-16:1), ER membrane (rev), EC 2.7.7.41
   diphosphate + CDP-diacylglycerol (1-18:1, 2-16:1) + 3.09576 Phosphatidate cytidylyltransferase => H+ + phosphatidate (1-18:1, 2-16:1) + CTP  (endoplasmic reticulum membrane)
   Genes: CDS1
   Evidence: PMID 22345606

196. CDP-diacylglycerol synthase (1-16:0, 2-18:1), ER membrane, EC 2.7.7.41
   H+ + phosphatidate (1-16:0, 2-18:1) + CTP + 2.90126 Phosphatidate cytidylyltransferase => diphosphate + CDP-diacylglycerol (1-16:0, 2-18:1)  (endoplasmic reticulum membrane)
   Genes: CDS1
   Evidence: PMID 22345606

197. PS synthase (1-16:0, 2-18:1), ER membrane, EC 2.7.8.8
   CDP-diacylglycerol (1-16:0, 2-18:1) + L-serine + 2.59301 CDP-diacylglycerol--serine O-phosphatidyltransferase => 2 H+ + CMP + phosphatidyl-L-serine (1-16:0, 2-18:1)  (endoplasmic reticulum membrane)
   Genes: CHO1
   Evidence: PMID 22345606

198. CDP-diacylglycerol synthase (1-16:0, 2-18:1), ER membrane (rev), EC 2.7.7.41
   diphosphate + CDP-diacylglycerol (1-16:0, 2-18:1) + 3.22362 Phosphatidate cytidylyltransferase => H+ + phosphatidate (1-16:0, 2-18:1) + CTP  (endoplasmic reticulum membrane)
   Genes: CDS1
   Evidence: PMID 22345606

199. CDP-diacylglycerol synthase (1-16:1, 2-18:1), ER membrane, EC 2.7.7.41
   H+ + phosphatidate (1-16:1, 2-18:1) + CTP + 2.90126 Phosphatidate cytidylyltransferase => diphosphate + CDP-diacylglycerol (1-16:1, 2-18:1)  (endoplasmic reticulum membrane)
   Genes: CDS1
   Evidence: PMID 22345606

200. PS synthase (1-16:1, 2-18:1), ER membrane, EC 2.7.8.8
   CDP-diacylglycerol (1-16:1, 2-18:1) + L-serine + 0.82876 CDP-diacylglycerol--serine O-phosphatidyltransferase => 2 H+ + CMP + phosphatidyl-L-serine (1-16:1, 2-18:1)  (endoplasmic reticulum membrane)
   Genes: CHO1
   Evidence: PMID 22345606

201. CDP-diacylglycerol synthase (1-16:1, 2-18:1), ER membrane (rev), EC 2.7.7.41
   diphosphate + CDP-diacylglycerol (1-16:1, 2-18:1) + 3.22362 Phosphatidate cytidylyltransferase => H+ + phosphatidate (1-16:1, 2-18:1) + CTP  (endoplasmic reticulum membrane)
   Genes: CDS1
   Evidence: PMID 22345606

202. CDP-diacylglycerol synthase (1-18:0, 2-18:1), ER membrane, EC 2.7.7.41
   H+ + phosphatidate (1-18:0, 2-18:1) + CTP + 2.90126 Phosphatidate cytidylyltransferase => diphosphate + CDP-diacylglycerol (1-18:0, 2-18:1)  (endoplasmic reticulum membrane)
   Genes: CDS1
   Evidence: PMID 22345606

203. PS synthase (1-18:0, 2-18:1), ER membrane, EC 2.7.8.8
   CDP-diacylglycerol (1-18:0, 2-18:1) + L-serine + 0.82876 CDP-diacylglycerol--serine O-phosphatidyltransferase => 2 H+ + CMP + phosphatidyl-L-serine (1-18:0, 2-18:1)  (endoplasmic reticulum membrane)
   Genes: CHO1
   Evidence: PMID 22345606

204. CDP-diacylglycerol synthase (1-18:0, 2-18:1), ER membrane (rev), EC 2.7.7.41
   diphosphate + CDP-diacylglycerol (1-18:0, 2-18:1) + 3.22362 Phosphatidate cytidylyltransferase => H+ + phosphatidate (1-18:0, 2-18:1) + CTP  (endoplasmic reticulum membrane)
   Genes: CDS1
   Evidence: PMID 22345606

205. CDP-diacylglycerol synthase (1-18:1, 2-18:1), ER membrane, EC 2.7.7.41
   H+ + phosphatidate (1-18:1, 2-18:1) + CTP + 3.09576 Phosphatidate cytidylyltransferase => diphosphate + CDP-diacylglycerol (1-18:1, 2-18:1)  (endoplasmic reticulum membrane)
   Genes: CDS1
   Evidence: PMID 22345606

206. PS synthase (1-18:1, 2-18:1), ER membrane, EC 2.7.8.8
   CDP-diacylglycerol (1-18:1, 2-18:1) + L-serine + 0.82876 CDP-diacylglycerol--serine O-phosphatidyltransferase => 2 H+ + CMP + phosphatidyl-L-serine (1-18:1, 2-18:1)  (endoplasmic reticulum membrane)
   Genes: CHO1
   Evidence: PMID 22345606

207. CDP-diacylglycerol synthase (1-18:1, 2-18:1), ER membrane (rev), EC 2.7.7.41
   diphosphate + CDP-diacylglycerol (1-18:1, 2-18:1) + 3.09576 Phosphatidate cytidylyltransferase => H+ + phosphatidate (1-18:1, 2-18:1) + CTP  (endoplasmic reticulum membrane)
   Genes: CDS1
   Evidence: PMID 22345606

208. DAG kinase (1-16:0, 2-16:1), ER membrane, EC 2.7.1.174
   H+ + diglyceride (1-16:0, 2-16:1) + CTP + 2.63268 CTP-dependent diacylglycerol kinase 1 => phosphatidate (1-16:0, 2-16:1) + CDP  (endoplasmic reticulum membrane)
   Genes: DGK1
   Evidence: PMID 22345606

209. DAG kinase (1-16:1, 2-16:1), ER membrane, EC 2.7.1.174
   H+ + diglyceride (1-16:1, 2-16:1) + CTP + 2.63268 CTP-dependent diacylglycerol kinase 1 => phosphatidate (1-16:1, 2-16:1) + CDP  (endoplasmic reticulum membrane)
   Genes: DGK1
   Evidence: PMID 22345606

210. DAG kinase (1-18:0, 2-16:1), ER membrane, EC 2.7.1.174
   H+ + diglyceride (1-18:0, 2-16:1) + CTP + 2.63268 CTP-dependent diacylglycerol kinase 1 => phosphatidate (1-18:0, 2-16:1) + CDP  (endoplasmic reticulum membrane)
   Genes: DGK1
   Evidence: PMID 22345606

211. DAG kinase (1-18:1, 2-16:1), ER membrane, EC 2.7.1.174
   H+ + diglyceride (1-18:1, 2-16:1) + CTP + 2.63268 CTP-dependent diacylglycerol kinase 1 => phosphatidate (1-18:1, 2-16:1) + CDP  (endoplasmic reticulum membrane)
   Genes: DGK1
   Evidence: PMID 22345606

212. DAG kinase (1-16:0, 2-18:1), ER membrane, EC 2.7.1.174
   H+ + diglyceride (1-16:0, 2-18:1) + CTP + 2.63268 CTP-dependent diacylglycerol kinase 1 => phosphatidate (1-16:0, 2-18:1) + CDP  (endoplasmic reticulum membrane)
   Genes: DGK1
   Evidence: PMID 22345606

213. DAG kinase (1-16:1, 2-18:1), ER membrane, EC 2.7.1.174
   H+ + diglyceride (1-16:1, 2-18:1) + CTP + 2.63268 CTP-dependent diacylglycerol kinase 1 => phosphatidate (1-16:1, 2-18:1) + CDP  (endoplasmic reticulum membrane)
   Genes: DGK1
   Evidence: PMID 22345606

214. DAG kinase (1-18:0, 2-18:1), ER membrane, EC 2.7.1.174
   H+ + diglyceride (1-18:0, 2-18:1) + CTP + 2.63268 CTP-dependent diacylglycerol kinase 1 => phosphatidate (1-18:0, 2-18:1) + CDP  (endoplasmic reticulum membrane)
   Genes: DGK1
   Evidence: PMID 22345606

215. DAG kinase (1-18:1, 2-18:1), ER membrane, EC 2.7.1.174
   H+ + diglyceride (1-18:1, 2-18:1) + CTP + 2.63268 CTP-dependent diacylglycerol kinase 1 => phosphatidate (1-18:1, 2-18:1) + CDP  (endoplasmic reticulum membrane)
   Genes: DGK1
   Evidence: PMID 22345606

216. CDP-diacylglycerol synthase (1-16:0, 2-16:1), mitochondrial membrane, EC 2.7.7.41
   phosphatidate (1-16:0, 2-16:1) + CTP + H+ + 3.41049 Phosphatidate cytidylyltransferase, mitochondrial => diphosphate + CDP-diacylglycerol (1-16:0, 2-16:1)  (mitochondrial membrane)
   Genes: TAM41
   Evidence: PMID 22345606

217. phosphatidylglycerolphosphate synthase (1-16:0, 2-16:1), mitochondrial membrane, EC 2.7.8.5
   CDP-diacylglycerol (1-16:0, 2-16:1) + glycerol 3-phosphate + 1.354 CDP-diacylglycerol--glycerol-3-phosphate 3-phosphatidyltransferase => CMP + 3-(3-sn-phosphatidyl)-sn-glycerol 1-phosphate (1-16:0, 2-16:1)  (mitochondrial membrane)
   Genes: PGS1
   Evidence: PMID 22345606

218. PGP phosphatase (1-16:0, 2-16:1), mitochondrial membrane, EC 3.1.3.27
   3-(3-sn-phosphatidyl)-sn-glycerol 1-phosphate (1-16:0, 2-16:1) + H2O + 3.86582 Phosphatidylglycerophosphatase GEP4, mitochondrial => 2 H+ + phosphatidylglycerol (1-16:0, 2-16:1) + phosphate  (mitochondrial membrane)
   Genes: GEP4
   Evidence: PMID 22345606

219. CL synthase (1-16:0, 2-16:1, 3-16:0, 4-16:1), mitochondrial membrane, EC 2.7.8.41
   CDP-diacylglycerol (1-16:0, 2-16:1) + phosphatidylglycerol (1-16:0, 2-16:1) + 1.29468 Cardiolipin synthase => 2 H+ + CMP + cardiolipin (1-16:0, 2-16:1, 3-16:0, 4-16:1)  (mitochondrial membrane)
   Genes: CRD1
   Evidence: PMID 22345606

220. CL (1-16:0, 2-16:1, 3-16:0, 4-16:1) phospholipase (1-position), mitochondrial membrane, EC 3.5.1.-
   H2O + cardiolipin (1-16:0, 2-16:1, 3-16:0, 4-16:1) + 1.67423 Cardiolipin-specific deacylase 1, mitochondrial => H+ + monolysocardiolipin (2-16:1, 3-16:0, 4-16:1) + palmitate  (mitochondrial membrane)
   Genes: CLD1
   Evidence: PMID 22345606

221. MLCL (2-16:1, 3-16:0, 4-16:1):PC (1-16:0, 2-16:1) acyltransferase, mitochondrial membrane, EC 2.3.1.23
   monolysocardiolipin (2-16:1, 3-16:0, 4-16:1) + phosphatidylcholine (1-16:0, 2-16:1) + 3.23012 Tafazzin => cardiolipin (1-16:1, 2-16:1, 3-16:0, 4-16:1) + 1-acylglycerophosphocholine (16:0)  (mitochondrial membrane)
   Genes: TAZ1
   Evidence: PMID 22345606

222. lysoPC acyltransferase (1-16:0, 2-16:1), mitochondrial membrane
   1-acylglycerophosphocholine (16:0) + palmitoleoyl-CoA(4-) => phosphatidylcholine (1-16:0, 2-16:1) + CoA  (mitochondrial membrane)

223. MLCL (2-16:1, 3-16:1, 4-16:1):PC (1-16:0, 2-16:1) acyltransferase, mitochondrial membrane, EC 2.3.1.23
   monolysocardiolipin (2-16:1, 3-16:1, 4-16:1) + phosphatidylcholine (1-16:0, 2-16:1) + 3.23012 Tafazzin => cardiolipin (1-16:1, 2-16:1, 3-16:1, 4-16:1) + 1-acylglycerophosphocholine (16:0)  (mitochondrial membrane)
   Genes: TAZ1
   Evidence: PMID 22345606

224. lysoPC acyltransferase (1-16:0, 2-18:1), mitochondrial membrane
   1-acylglycerophosphocholine (16:0) + oleoyl-CoA => phosphatidylcholine (1-16:0, 2-18:1) + CoA  (mitochondrial membrane)

225. MLCL (2-16:1, 3-16:0, 4-16:1):PC (1-16:0, 2-18:1) acyltransferase, mitochondrial membrane, EC 2.3.1.23
   monolysocardiolipin (2-16:1, 3-16:0, 4-16:1) + phosphatidylcholine (1-16:0, 2-18:1) + 3.23012 Tafazzin => cardiolipin (1-18:1, 2-16:1, 3-16:0, 4-16:1) + 1-acylglycerophosphocholine (16:0)  (mitochondrial membrane)
   Genes: TAZ1
   Evidence: PMID 22345606

226. MLCL (2-16:1, 3-16:0, 4-16:1):PC (1-16:0, 2-16:1) acyltransferase, mitochondrial membrane (rev), EC 2.3.1.23
   cardiolipin (1-16:1, 2-16:1, 3-16:0, 4-16:1) + 1-acylglycerophosphocholine (16:0) + 3.23012 Tafazzin => monolysocardiolipin (2-16:1, 3-16:0, 4-16:1) + phosphatidylcholine (1-16:0, 2-16:1)  (mitochondrial membrane)
   Genes: TAZ1
   Evidence: PMID 22345606

227. MLCL (2-16:1, 3-16:0, 4-16:1):PC (1-16:1, 2-16:1) acyltransferase, mitochondrial membrane, EC 2.3.1.23
   monolysocardiolipin (2-16:1, 3-16:0, 4-16:1) + phosphatidylcholine (1-16:1, 2-16:1) + 3.23012 Tafazzin => cardiolipin (1-16:1, 2-16:1, 3-16:0, 4-16:1) + 1-acylglycerophosphocholine (16:1)  (mitochondrial membrane)
   Genes: TAZ1
   Evidence: PMID 22345606

228. lysoPC acyltransferase (1-16:1, 2-16:1), mitochondrial membrane
   1-acylglycerophosphocholine (16:1) + palmitoleoyl-CoA(4-) => phosphatidylcholine (1-16:1, 2-16:1) + CoA  (mitochondrial membrane)

229. MLCL (2-16:1, 3-16:1, 4-16:1):PC (1-16:1, 2-16:1) acyltransferase, mitochondrial membrane, EC 2.3.1.23
   monolysocardiolipin (2-16:1, 3-16:1, 4-16:1) + phosphatidylcholine (1-16:1, 2-16:1) + 3.23012 Tafazzin => cardiolipin (1-16:1, 2-16:1, 3-16:1, 4-16:1) + 1-acylglycerophosphocholine (16:1)  (mitochondrial membrane)
   Genes: TAZ1
   Evidence: PMID 22345606

230. lysoPC acyltransferase (1-16:1, 2-18:1), mitochondrial membrane
   1-acylglycerophosphocholine (16:1) + oleoyl-CoA => phosphatidylcholine (1-16:1, 2-18:1) + CoA  (mitochondrial membrane)

231. MLCL (2-16:1, 3-16:0, 4-16:1):PC (1-16:1, 2-18:1) acyltransferase, mitochondrial membrane, EC 2.3.1.23
   monolysocardiolipin (2-16:1, 3-16:0, 4-16:1) + phosphatidylcholine (1-16:1, 2-18:1) + 3.23012 Tafazzin => cardiolipin (1-18:1, 2-16:1, 3-16:0, 4-16:1) + 1-acylglycerophosphocholine (16:1)  (mitochondrial membrane)
   Genes: TAZ1
   Evidence: PMID 22345606

232. MLCL (2-16:1, 3-16:0, 4-16:1):PC (1-16:1, 2-16:1) acyltransferase, mitochondrial membrane (rev), EC 2.3.1.23
   cardiolipin (1-16:1, 2-16:1, 3-16:0, 4-16:1) + 1-acylglycerophosphocholine (16:1) + 3.23012 Tafazzin => monolysocardiolipin (2-16:1, 3-16:0, 4-16:1) + phosphatidylcholine (1-16:1, 2-16:1)  (mitochondrial membrane)
   Genes: TAZ1
   Evidence: PMID 22345606

233. MLCL (2-16:1, 3-16:0, 4-16:1):PC (1-18:0, 2-16:1) acyltransferase, mitochondrial membrane, EC 2.3.1.23
   monolysocardiolipin (2-16:1, 3-16:0, 4-16:1) + phosphatidylcholine (1-18:0, 2-16:1) + 3.23012 Tafazzin => cardiolipin (1-16:1, 2-16:1, 3-16:0, 4-16:1) + 1-acylglycerophosphocholine (18:0)  (mitochondrial membrane)
   Genes: TAZ1
   Evidence: PMID 22345606

234. lysoPC acyltransferase (1-18:0, 2-16:1), mitochondrial membrane
   1-acylglycerophosphocholine (18:0) + palmitoleoyl-CoA(4-) => phosphatidylcholine (1-18:0, 2-16:1) + CoA  (mitochondrial membrane)